One subsystem of KBase model GCF_000023205.1, a genome-scale metabolic model of Micrococcus luteus NCTC 2665: 7 reactions and 5 genes.
The model file names no subsystems; reactions are grouped by the subsystem or pathway that their identifiers have in BiGG, VMH, KEGG or MetaCyc, so a group may be only a fragment of its pathway.

- H2O + Bactoprenyl diphosphate => Phosphate + 2 H+ + Undecaprenylphosphate in the cytosol. Undecaprenyl-diphosphate phosphohydrolase (EC 3.6.1.27), encoded by MLUT_RS17415.
- Undecaprenylphosphate + UDPMurAc(oyl-L-Ala-D-gamma-Glu-L-Lys-D-Ala-D-Ala) <=> UMP + MurAc(oyl-L-Ala-D-gamma-Glu-L-Lys-D-Ala-D-Ala)-diphospho- undecaprenol in the cytosol. UDPMurAc(oyl-L-Ala-D-gamma-Glu-L-Lys-D-Ala-D-Ala):undecaprenyl-phosphate phospho-N-acetylmuramoyl-pentapeptide-transferase (EC 2.7.8.13), encoded by MLUT_RS18325.
- Undecaprenylphosphate + UDP-N-acetylmuramoyl-L-alanyl-D-glutamyl-6-carboxy-L-lysyl-D-alanyl- D-alanine <=> UMP + Undecaprenyl-diphospho-N-acetylmuramoyl-L-alanyl-D-glutamyl-meso-2-6-diaminopimeloyl-D-alanyl-D-alanine in the cytosol. UDP-N-acetylmuramoyl-L-alanyl-gamma-D-glutamyl-meso-2,6-diaminopimeloyl-D-alanyl-D-alanine:undecaprenyl-phosphate phospho-N-acetylmuramoyl-pentapeptide-transferase (EC 2.7.8.13), encoded by MLUT_RS18325.
- UDP-N-acetylglucosamine + Undecaprenyl-diphospho-N-acetylmuramoyl-L-alanyl-D-glutamyl-meso-2-6-diaminopimeloyl-D-alanyl-D-alanine <=> UDP + Undecaprenyl-diphospho-N-acetylmuramoyl--N-acetylglucosamine-L-ala-D-glu-meso-2-6-diaminopimeloyl-D-ala-D-ala in the cytosol. UDP-N-acetyl-D-glucosamine:undecaprenyl-diphospho-N-acetylmuramoyl-L-alanyl-gamma-D-glutamyl-meso-2,6-diaminopimeloyl-D-alanyl-D-alanine 4-beta-N-acetylglucosaminlytransferase (EC 2.4.1.227), encoded by MLUT_RS18310.
- ATP + NH3 + Undecaprenyl-diphospho-N-acetylmuramoyl--N-acetylglucosamine-L-ala-D-glu-meso-2-6-diaminopimeloyl-D-ala-D-ala => ADP + Phosphate + H+ + Undecaprenyl-diphospho-N-acetylmuramoyl-(N-acetylglucosamine)-L-alanyl-D-glutaminyl-meso-2,6-diaminopimeloyl-D-alanyl-D-alanine in the cytosol. Undecaprenyl-diphospho-N-acetylmuramoyl-(N-acetylglucosamine)- (EC 6.3.1.2), encoded by MLUT_RS18225 and MLUT_RS18210.
- UDP-N-acetylglucosamine + MurAc(oyl-L-Ala-D-gamma-Glu-L-Lys-D-Ala-D-Ala)-diphospho- undecaprenol <=> UDP + Undecaprenyl-diphospho-N-acetylmuramoyl-(N-acetylglucosamine)-L-alanyl-gamma-D-glutamyl-L-lysyl-D-alanyl-D-alanine in the cytosol. UDP-N-acetyl-D-glucosamine:N-acetyl-alpha-D-muramyl(oyl-L-Ala-gamma-D-Glu-L-Lys-D-Ala-D-Ala)-diphosphoundecaprenol 4-beta-N-acetylglucosaminlytransferase (EC 2.4.1.227), encoded by MLUT_RS18310.
- ATP + NH3 + Undecaprenyl-diphospho-N-acetylmuramoyl-(N-acetylglucosamine)-L-alanyl-gamma-D-glutamyl-L-lysyl-D-alanyl-D-alanine => ADP + Phosphate + H+ + Undecaprenyl-diphospho-N-acetylmuramoyl-(N-acetylglucosamine)-L-alanyl-D-isoglutaminyl-L-lysyl-D-alanyl-D-alanine in the cytosol. Undecaprenyl-diphospho-N-acetylmuramoyl-(N-acetylglucosamine)-L-alanyl-gamma-D-glutamyl-L-lysyl-D-alanyl-D-alanine:ammonia ligase (ADP-forming) (EC 6.3.5.-), encoded by MLUT_RS18225 and MLUT_RS18210.

Subsystem: Peptidoglycan biosynthesis